Lysine degradation in an organism or community that the file does not name
Subsystem of BF_RA (itsamit/BovineGut), a genome-scale metabolic model of an organism or community that the file does not name. It holds 7 reactions and 6 genes.
The model file names no subsystems; reactions are grouped by the subsystem or pathway that their identifiers have in BiGG, VMH, KEGG or MetaCyc, so a group may be only a fragment of its pathway.

1. 6-Amino-2-oxohexanoate cyclation
   2-Oxo-6-aminocaproate => delta1-Piperideine-2-carboxylate + H2O + H+  (c0ra)
   Genes: unknown gene

2. N2 D 1 carboxylethyl L lysine NADP plus oxidoreductase L lysine forming, EC 1.5.1.16
   Lysopine + H2O + NADP <=> NADPH + Pyruvate + L-Lysine + H+  (c0ra)
   Genes: fig|6666666.1104744.peg.2684

3. L lysine carboxy lyase cadaverine forming, EC 4.1.1.18
   L-Lysine + H+ => Cadaverine + CO2  (c0ra)
   Genes: fig|6666666.1104744.peg.2994 or fig|6666666.1104744.peg.1341

4. 6-Amino-2-oxohexanoate cyclation
   2-Oxo-6-aminocaproate => delta1-Piperideine-2-carboxylate + H2O + H+  (c0bf)
   Genes: unknown gene

5. N2 D 1 carboxylethyl L lysine NADP plus oxidoreductase L lysine forming, EC 1.5.1.16
   Lysopine + H2O + NADP <=> NADPH + Pyruvate + L-Lysine + H+  (c0bf)
   Genes: fig|6666666.1032887.peg.3006

6. L lysine carboxy lyase cadaverine forming, EC 4.1.1.18
   L-Lysine + H+ => Cadaverine + CO2  (c0bf)
   Genes: fig|6666666.1032887.peg.772 or fig|6666666.1032887.peg.2964

7. Butanoyl-CoA:(acceptor) 2,3-oxidoreductase, EC 1.3.1.44, 1.3.8.1
   H+ + Crotonyl-CoA => Butyryl-CoA + NAD  (c0bf)

Genes: fig|6666666.1104744.peg.2994, fig|6666666.1104744.peg.1341, fig|6666666.1104744.peg.2684, fig|6666666.1032887.peg.772, fig|6666666.1032887.peg.2964, fig|6666666.1032887.peg.3006